AGORA2 Streptococcus pyogenes str Manfredo: Pyrimidine synthesis
Organism: Streptococcus pyogenes str Manfredo
23 reactions and 15 genes.

reaction | equation | compartment | EC | gene rule | PMID
Carbamoyl-Phosphate Synthase (Glutamine-Hydrolysing) | 2 ATP + L-glutamine + H2O + Bicarbonate -> 2 ADP + Carbamoyl phosphate + L-glutamate + 2 H+ + phosphate | cytosol | 6.3.5.5 | SPYM_RS05910 and SPYM_RS05915 | -
aspartate carbamoyltransferase | L-aspartate + Carbamoyl phosphate -> N-Carbamoyl-L-aspartate + H+ + phosphate | cytosol | 2.1.3.2 | SPYM_RS05920 | -
Dihydroorotase | (S)-dihydroorotate + H2O <-> N-Carbamoyl-L-aspartate + H+ | cytosol | 3.5.2.3 | SPYM_RS05600 | -
CTP Synthase (Glutamine) | ATP + L-glutamine + H2O + UTP -> ADP + CTP + L-glutamate + 2 H+ + phosphate | cytosol | 6.3.4.2 | SPYM_RS01440 | -
dihydoorotic acid dehydrogenase (quinone8) | (S)-dihydroorotate + Ubiquinone-8 -> Orotate + Ubiquinol-8 | cytosol | 1.3.5.2 | unknown gene and SPYM_RS03640 | -
Orotidine-5-phosphate pyrophosphate phosphoribosyltransferase | Orotate + 5-Phospho-alpha-D-ribose 1-diphosphate -> Orotidine 5-phosphate + Diphosphate | cytosol | 2.4.2.10 | SPYM_RS05625 | -
Orotidine-5-Phosphate Decarboxylase | H+ + Orotidine 5-phosphate -> CO2 + UMP | cytosol | 4.1.1.23 | SPYM_RS05630 | -
dihydroorotic acid (menaquinone-8) | (S)-dihydroorotate + Menaquinone 8 -> Menaquinol 8 + Orotate | cytosol | 1.3.5.2 | SPYM_RS03640 and unknown gene | -
Uridine Kinase (ATP:Uridine) | ATP + Uridine -> ADP + H+ + UMP | cytosol | 2.7.1.213, 2.7.1.48 | SPYM_RS03880 | -
cytidine kinase (dCTP:Cytidine) | Cytidine + dCTP -> CMP + dCDP + H+ | cytosol | 2.7.1.48 | SPYM_RS03880 | -
cytidine kinase (dUTP:Cytidine) | Cytidine + dUTP -> CMP + dUDP + H+ | cytosol | 2.7.1.48 | SPYM_RS03880 | -
cytidine kinase (dATP:Cytidine) | Cytidine + dATP -> CMP + dADP + H+ | cytosol | 2.7.1.48 | SPYM_RS03880 | -
cytidine kinase (dGTP:Cytidine) | Cytidine + dGTP -> CMP + dGDP + H+ | cytosol | 2.7.1.48 | SPYM_RS03880 | -
cytidine kinase (dTTP:Cytidine) | Cytidine + dTTP -> CMP + dTDP + H+ | cytosol | 2.7.1.48 | SPYM_RS03880 | -
uridine kinase (GTP:Uridine) | GTP + Uridine -> GDP + H+ + UMP | cytosol | 2.7.1.48 | SPYM_RS03880 | -
uridine kinase (ITP:Uridine) | ITP(3-) + Uridine -> H+ + IDP(3-) + UMP | cytosol | 2.7.1.48 | SPYM_RS03880 | -
uridine kinase (UTP:Uridine) | Uridine + UTP -> H+ + UDP + UMP | cytosol | 2.7.1.48 | SPYM_RS03880 | -
uridine kinase (dCTP:Uridine) | dCTP + Uridine -> dCDP + H+ + UMP | cytosol | 2.7.1.48 | SPYM_RS03880 | -
uridine kinase (dUTP:Uridine) | dUTP + Uridine -> dUDP + H+ + UMP | cytosol | 2.7.1.48 | SPYM_RS03880 | -
uridine kinase (dATP:Uridine) | dATP + Uridine -> dADP + H+ + UMP | cytosol | 2.7.1.48 | SPYM_RS03880 | -
uridine kinase (dGTP:Uridine) | dGTP + Uridine -> dGDP + H+ + UMP | cytosol | 2.7.1.48 | SPYM_RS03880 | -
uridine kinase (dTTP:Uridine) | dTTP + Uridine -> dTDP + H+ + UMP | cytosol | 2.7.1.48 | SPYM_RS03880 | -
yUMP synthetase | alpha-D-Ribose 5-phosphate + uracil <-> H2O + Pseudouridine 5-phosphate | cytosol | 4.2.1.70 | (SPYM_RS04325 and SPYM_RS01405) or (SPYM_RS05935 and unknown genes and SPYM_RS07770 and (SPYM_RS03995 or SPYM_RS03770)) | -

Genes: SPYM_RS05920, SPYM_RS05910, SPYM_RS05915, SPYM_RS01440, SPYM_RS03640, SPYM_RS05600, SPYM_RS05630, SPYM_RS05625, SPYM_RS03880, SPYM_RS04325, SPYM_RS01405, SPYM_RS05935, SPYM_RS07770, SPYM_RS03995, SPYM_RS03770